AGORA2 Bacillus cereus 95: NAD metabolism
Organism: Bacillus cereus 95
18 reactions and 31 genes.

- L-aspartate + H2O + O2 → Hydrogen peroxide + Ammonium + Oxaloacetate in the cytosol. L-aspartate oxidase (EC 1.4.3.16), encoded by BCERE0016_RS23045 or WP_001138568.1.
- L-aspartate + Fumarate → H+ + Iminoaspartate + Succinate in the cytosol. L-aspartate oxidase (EC 1.4.3.16), no gene assigned.
- Dihydroxyacetone phosphate + Iminoaspartate → 2 H2O + phosphate + quinolinate(2-) in the cytosol. quinolinate synthase (EC 4.1.99.-), encoded by 526979.3.5033.peg.
- 2 H+ + 5-Phospho-alpha-D-ribose 1-diphosphate + quinolinate(2-) → CO2 + Nicotinate D-ribonucleotide + Diphosphate in the cytosol. Nicotinate-Nucleotide Diphosphorylase (Carboxylating) (EC 2.4.2.19), encoded by 526979.3.5032.peg.
- ATP + H+ + Nicotinate D-ribonucleotide → Deamino-NAD+ + Diphosphate in the cytosol. Nicotinate-Nucleotide Adenylyltransferase (EC 2.7.7.1, 2.7.7.18), encoded by 526979.3.4714.peg.
- ATP + Deamino-NAD+ + Ammonium → AMP + H+ + NAD+ + Diphosphate in the cytosol. NAD synthase (nh3) (EC 6.3.1.5, 6.3.5.1), encoded by 526979.3.2146.peg.
- 5,6-Dimethylbenzimidazole + Nicotinate D-ribonucleotide → N1-(5-Phospho-alpha-D-ribosyl)-5,6-dimethylbenzimidazole + H+ + Nicotinate in the cytosol. Nicotinate-nucleotide dimethylbenzimidazole phosphoribosyltransferase (EC 2.4.2.21), no gene assigned.
- H+ + Nicotinate + 5-Phospho-alpha-D-ribose 1-diphosphate → Nicotinate D-ribonucleotide + Diphosphate in the cytosol. NAPRTase (EC 2.4.2.11), encoded by WP_000938920.1 or BCERE0016_RS03085 or WP_000222893.1 or BCERE0016_RS21595 or WP_000658369.1.
- H2O + Nicotinate D-ribonucleotide → Nicotinate D-ribonucleoside + phosphate in the cytosol. Nicotinate D-Ribonucleotide Phosphohydrolase (EC 3.1.3.-, 3.1.3.5), encoded by BCERE0016_RS20570 or BCERE0016_RS15420.
- H+ + Nicotinate + alpha-D-Ribose 1-phosphate ⇌ Nicotinate D-ribonucleoside + phosphate in the cytosol. nucleotide phosphatase (EC 2.4.2.1), encoded by (BCERE0016_RS20640 or BCERE0016_RS07460 or BCERE0016_RS25415) or (WP_001078446.1 or WP_000110707.1).
- H2O + NMN ⇌ Ammonium + Nicotinate D-ribonucleotide in the cytosol. Nicotinamide-D-Ribonucleotide Amidohydrolase (EC 3.5.1.42), encoded by WP_000844666.1 or WP_000346240.1 or BCERE0016_RS16200 or BCERE0016_RS13555 or WP_000768715.1 or BCERE0016_RS14995.
- L-aspartate + O2 → Hydrogen peroxide + H+ + Iminoaspartate in the cytosol. L-aspartate oxidase (EC 1.4.3.16), encoded by 526979.3.5031.peg.
- ATP + NAD+ → ADP + H+ + NADP+ in the cytosol. NAD Kinase (EC 2.7.1.23), encoded by WP_000673188.1 or BCERE0016_RS06055.
- dTTP + NAD+ → dTDP + H+ + NADP+ in the cytosol. NAD kinase (dTTP) (EC 2.7.1.23), encoded by WP_000673188.1 or BCERE0016_RS06055.
- ATP + H+ + NMN → NAD+ + Diphosphate in the cytosol. nicotinamide-nucleotide adenylyltransferase (EC 2.7.7.1, 2.7.7.18), encoded by BCERE0016_RS21260 or BCERE0016_RS21475.
- ADP + H+ + NMN → ATP + N-Ribosylnicotinamide in the cytosol. NMN phosphatase (EC 3.1.3.2), encoded by BCERE0016_RS18845.
- phosphate + N-Ribosylnicotinamide ⇌ H+ + Nicotinamide + alpha-D-Ribose 1-phosphate in the cytosol. Purine-Nucleoside Phosphorylase (EC 2.4.2.-, 2.4.2.1), encoded by (BCERE0016_RS25415 or BCERE0016_RS07460 or BCERE0016_RS20640) or BCERE0016_RS20640 or (WP_001078446.1 or WP_000110707.1).
- H2O + Nicotinamide → Nicotinate + Ammonium in the cytosol. nicotinamidase (EC 3.5.1.19), encoded by BCERE0016_RS11050.